EMBL GEMs Streptococcus mitis B6: Carbohydrates and related molecules
Organism: Streptococcus mitis B6
3 reactions and 2 genes.
The model file names no subsystems; reactions are grouped by the subsystem or pathway that their identifiers have in BiGG, VMH, KEGG or MetaCyc, so a group may be only a fragment of its pathway.

1. Glyoxalate carboligase (GLXCBL), EC 4.1.1.47
   2 Glyoxylate + H+ → CO2 + 2 Hydroxy 3 oxopropanoate  (cytosol)
   Genes: YP_003446533.1

2. 2 hydroxy 3 oxopropionate reductase  NAD (HOXPRx), EC 1.1.1, 1.1.1.60
   (R)-Glycerate + NAD+ ⇌ H+ + NADH + 2 Hydroxy 3 oxopropanoate  (cytosol)

3. Maltodextrin glucosidase  dextrin (MLTG6)
   2 H2O + Dextrin → 2 D-Glucose  (cytosol)
   Genes: YP_003446860.1

Genes: YP_003446533.1, YP_003446860.1